bin.5.permissive (franciscozorrilla/metaGEM): Cofactor and Prosthetic Group Biosynthesis
Organism: an organism or community that the file does not name
76 reactions and 15 genes.
The model file names no subsystems; reactions are grouped by the subsystem or pathway that their identifiers have in BiGG, VMH, KEGG or MetaCyc, so a group may be only a fragment of its pathway.

reaction | equation | compartment | EC | gene rule | PMID
ADCS: 4-amino-4-deoxychorismate synthase | Chorismate + L-Glutamine => 4-amino-4-deoxychorismate + L-Glutamate | cytosol | 2.6.1.85 | - | -
ADCL: 4-aminobenzoate synthase | 4-amino-4-deoxychorismate => 4-Aminobenzoate + H+ + Pyruvate | cytosol | 4.1.3.38 | NODE_98_length_4849_cov_2_495202 | -
DXPS: 1-deoxy-D-xylulose 5-phosphate synthase | Glyceraldehyde 3-phosphate + H+ + Pyruvate => CO2 + 1-deoxy-D-xylulose 5-phosphate | cytosol | 2.2.1.7 | - | -
DXPRIi: 1-deoxy-D-xylulose reductoisomerase | 1-deoxy-D-xylulose 5-phosphate + H+ + NADPH => 2-C-methyl-D-erythritol 4-phosphate + NADP+ | cytosol | 1.1.1.267 | NODE_49_length_6976_cov_2_683138 | -
MEPCT: 2-C-methyl-D-erythritol 4-phosphate cytidylyltransferase | 2-C-methyl-D-erythritol 4-phosphate + CTP + H+ => 4-(cytidine 5'-diphospho)-2-C-methyl-D-erythritol + Diphosphate | cytosol | 2.7.7.60 | - | -
CDPMEK: 4-(cytidine 5'-diphospho)-2-C-methyl-D-erythritol kinase | 4-(cytidine 5'-diphospho)-2-C-methyl-D-erythritol + ATP => 2-phospho-4-(cytidine 5'-diphospho)-2-C-methyl-D-erythritol + ADP + H+ | cytosol | 2.7.1.148 | - | -
MECDPS: 2-C-methyl-D-erythritol 2,4-cyclodiphosphate synthase | 2-phospho-4-(cytidine 5'-diphospho)-2-C-methyl-D-erythritol => 2-C-methyl-D-erythritol 2,4-cyclodiphosphate + CMP | cytosol | 4.6.1.12 | - | -
MECDPDH2: 2C-methyl-D-erythritol 2,4 cyclodiphosphate dehydratase | 2-C-methyl-D-erythritol 2,4-cyclodiphosphate + NADH => 1-hydroxy-2-methyl-2-(E)-butenyl 4-diphosphate + H2O + NAD+ | cytosol | - | NODE_58_length_6434_cov_2_135444 | -
THZPSN: Thiazole phosphate synthesis | ATP + L-Cysteine + 1-deoxy-D-xylulose 5-phosphate + L-Tyrosine => 4-Methyl-5-(2-phosphoethyl)-thiazole + L-Alanine + AMP + CO2 + H+ + H2O + Diphosphate + 4-Hydroxy-benzyl alcohol | cytosol | - | NODE_172_length_3438_cov_2_260124 | -
TMPPP: Thiamine-phosphate diphosphorylase | 2-Methyl-4-amino-5-hydroxymethylpyrimidine diphosphate + 4-Methyl-5-(2-phosphoethyl)-thiazole + H+ => Diphosphate + Thiamin monophosphate | cytosol | 2.5.1.3 | - | -
TMPK: Thiamine-phosphate kinase | ATP + Thiamin monophosphate => ADP + Thiamine diphosphate | cytosol | 2.7.4.16 | - | -
GLUTRS: Glutamyl-tRNA synthetase | ATP + L-Glutamate + TRNA (Glu) => AMP + L-Glutamyl-tRNA(Glu) + Diphosphate | cytosol | 6.1.1.24 | NODE_248_length_2318_cov_2_697746 | -
GLUTRR: Glutamyl-tRNA reductase | L-Glutamyl-tRNA(Glu) + H+ + NADPH => L-Glutamate 1-semialdehyde + NADP+ + TRNA (Glu) | cytosol | 1.2.1.70 | - | -
G1SAT: Glutamate-1-semialdehyde aminotransferase | L-Glutamate 1-semialdehyde <=> 5-Amino-4-oxopentanoate | cytosol | 5.4.3.8 | - | -
PPBNGS: Porphobilinogen synthase | 2 5-Amino-4-oxopentanoate => H+ + 2 H2O + Porphobilinogen | cytosol | 4.2.1.24 | - | -
HMBS: Hydroxymethylbilane synthase | H2O + 4 Porphobilinogen => Hydroxymethylbilane + 4 Ammonium | cytosol | 4.3.1.8 | - | -
UPP3S: Uroporphyrinogen-III synthase | Hydroxymethylbilane => H2O + Uroporphyrinogen III | cytosol | 4.2.1.75 | - | -
UPPDC1: Uroporphyrinogen decarboxylase (uroporphyrinogen III) | 4 H+ + Uroporphyrinogen III => 4 CO2 + Coproporphyrinogen III | cytosol | 4.1.1.37 | - | -
CPPPGO: Coproporphyrinogen oxidase (O2 required) | Coproporphyrinogen III + 2 H+ + O2 => 2 CO2 + 2 H2O + Protoporphyrinogen IX | cytosol | 1.3.3.3 | NODE_150_length_3775_cov_2_329032 | -
BTS3r: Biotin synthase | Dethiobiotin + 2 Sulfur <=> Biotin + Hydrogen sulfide | cytosol | 2.8.1.6 | NODE_172_length_3438_cov_2_260124 | -
DHFR: Dihydrofolate reductase | 7,8-Dihydrofolate + H+ + NADPH <=> NADP+ + 5,6,7,8-Tetrahydrofolate | cytosol | 1.5.1.3 | - | -
GDPDPK: GDP diphosphokinase | ATP + GDP => AMP + H+ + Guanosine 3',5'-bis(diphosphate) | cytosol | 2.7.6.5 | NODE_187_length_3202_cov_2_721640 | -
PPGPPDP: Guanosine-3',5'-bis(diphosphate) 3'-diphosphatase | H2O + Guanosine 3',5'-bis(diphosphate) => GDP + Diphosphate | cytosol | 3.1.7.2 | - | -
GTPDPK: GTP diphosphokinase | ATP + GTP => AMP + Guanosine 3'-diphosphate 5'-triphosphate + H+ | cytosol | 2.7.6.5 | NODE_187_length_3202_cov_2_721640 or NODE_7_length_13980_cov_2_779246 | -
GDPTPDP: Guanosine 3'-diphosphate 5'-triphosphate 3'-diphosphatase | Guanosine 3'-diphosphate 5'-triphosphate + H2O => GTP + Diphosphate | cytosol | 3.1.7.2 | - | -
HMPK1: Hydroxymethylpyrimidine kinase (ATP) | 4-Amino-5-hydroxymethyl-2-methylpyrimidine + ATP => 4-Amino-2-methyl-5-phosphomethylpyrimidine + ADP + H+ | cytosol | 2.7.1.49 | NODE_158_length_3613_cov_2_277684 | -
PMPK: Phosphomethylpyrimidine kinase | 4-Amino-2-methyl-5-phosphomethylpyrimidine + ATP => 2-Methyl-4-amino-5-hydroxymethylpyrimidine diphosphate + ADP | cytosol | 2.7.4.7 | NODE_158_length_3613_cov_2_277684 | -
IPDDI: Isopentenyl-diphosphate D-isomerase | Isopentenyl diphosphate <=> Dimethylallyl diphosphate | cytosol | 5.3.3.2 | - | -
DMATT: Dimethylallyltranstransferase | Dimethylallyl diphosphate + Isopentenyl diphosphate => Geranyl diphosphate + Diphosphate | cytosol | 2.5.1.1 | - | -
GRTT: Geranyltranstransferase | Geranyl diphosphate + Isopentenyl diphosphate => Farnesyl diphosphate + Diphosphate | cytosol | 2.5.1.10 | - | -
OCTDPS: Octaprenyl pyrophosphate synthase | Farnesyl diphosphate + 5 Isopentenyl diphosphate => All-trans-Octaprenyl diphosphate + 5 Diphosphate | cytosol | 2.5.1.90 | - | -
DHNAOT4: 1,4-dihydroxy-2-naphthoate octaprenyltransferase | 1,4-Dihydroxy-2-naphthoate + H+ + All-trans-Octaprenyl diphosphate => 2-Demethylmenaquinol 8 + CO2 + Diphosphate | cytosol | 2.5.1.74 | - | -
UDCPDPS: Undecaprenyl diphosphate synthase | Farnesyl diphosphate + 8 Isopentenyl diphosphate => 8 Diphosphate + Undecaprenyl diphosphate | cytosol | 2.5.1, 2.5.1.31, 2.5.1. | - | -
LIPATPT: Lipoate-ATP adenylate transferase | ATP + Lipoate => Lipoyl-AMP + Diphosphate | cytosol | 2.7.7.63 | NODE_20_length_9894_cov_2_583494 | -
LIPAMPL: Lipoyl-adenylate protein ligase | Lipoyl-AMP => AMP + Lipoate (protein bound) | cytosol | - | NODE_20_length_9894_cov_2_583494 | -
NADDP: NAD diphosphatase | H2O + NAD+ => AMP + 2 H+ + NMN | cytosol | 3.6.1.9 | NODE_255_length_2089_cov_3_349066 | -
NMNAT: Nicotinamide-nucleotide adenylyltransferase | ATP + H+ + NMN => NAD+ + Diphosphate | cytosol | 2.7.7.18 | - | -
NMNDA: Nicotinamide-nucleotide amidase | H2O + NMN => Ammonium + Nicotinate D-ribonucleotide | cytosol | 3.5.1.42 | - | -
NADK: NAD kinase | ATP + NAD+ => ADP + H+ + NADP+ | cytosol | 2.7.1.23 | NODE_206_length_2838_cov_2_227452 | -
NADN: NAD nucleosidase | H2O + NAD+ => ADPribose + H+ + Nicotinamide | cytosol | 3.5.1.- | - | -
NNAM: Nicotinamidase | H2O + Nicotinamide => Nicotinate + Ammonium | cytosol | 3.5.1.19 | - | -
NADS1: NAD synthase (nh3) | ATP + Deamino-NAD+ + Ammonium => AMP + H+ + NAD+ + Diphosphate | cytosol | 6.3.1.5 | NODE_15_length_11397_cov_2_077411 | -
NPHS: Naphthoate synthase | O-Succinylbenzoyl-CoA => CoA + 1,4-Dihydroxy-2-naphthoate | cytosol | 4.1.3.36 | - | -
OCTNLL: Octanoate non-lipoylated apo domain ligase | ATP + H+ + Octanoate (n-C8:0) => AMP + Octanoate (protein bound) + Diphosphate | cytosol | - | NODE_20_length_9894_cov_2_583494 | -
LIPOS: Lipoate synthase | [4Fe-4S] iron-sulfur cluster + 2 S-Adenosyl-L-methionine + H+ + NAD+ + Octanoate (protein bound) => [2Fe-2S] iron-sulfur cluster + 2 5'-Deoxyadenosine + 2 Fe2+ + Lipoate (protein bound) + 2 L-Methionine + NADH | cytosol | - | - | -
BTS5: Biotin synthase | [2Fe-2S] iron-sulfur cluster + S-Adenosyl-L-methionine + Dethiobiotin => [2Fe-1S] desulfurated iron-sulfur cluster + Biotin + 5'-Deoxyadenosine + H+ + L-Methionine | cytosol | - | - | -
I2FE2SR: ISC [2Fe-2S] regeneration | [2Fe-1S] desulfurated iron-sulfur cluster + IscS with bound sulfur + IscU scaffold protein => 4 H+ + IscS sulfur acceptor protein + IscU with bound [2Fe-2S] cluster | cytosol | - | NODE_208_length_2826_cov_2_658246 | -
ICYSDS: ISC Cysteine desulfuration | L-Cysteine + IscS sulfur acceptor protein => L-Alanine + IscS with bound sulfur | cytosol | - | NODE_208_length_2826_cov_2_658246 | -
I2FE2SS2: ISC [2Fe-2S] Synthesis II | FADH2 + 2 Fe2+ + 2 IscS with bound sulfur + IscU with bound [2Fe-2S] cluster => FAD + 6 H+ + 2 IscS sulfur acceptor protein + IscU with two bound [2Fe-2S] clusters | cytosol | - | NODE_208_length_2826_cov_2_658246 | -
I4FE4SR: ISC [4Fe-4S] Reduction | FADH2 + 2 H+ + IscU with two bound [2Fe-2S] clusters => FAD + IscU with bound [4Fe-4S] cluster | cytosol | - | NODE_208_length_2826_cov_2_658246 | -
I4FE4ST: ISC [4Fe-4S] Transfer | 4 H+ + IscU with bound [4Fe-4S] cluster => [4Fe-4S] iron-sulfur cluster + IscU scaffold protein | cytosol | - | NODE_208_length_2826_cov_2_658246 | -
I2FE2ST: ISC [2Fe-2S] Transfer | 4 H+ + IscU with bound [2Fe-2S] cluster => [2Fe-2S] iron-sulfur cluster + IscU scaffold protein | cytosol | - | NODE_208_length_2826_cov_2_658246 | -
5DOAN: 5'-deoxyadenosine nuclosidase | 5'-Deoxyadenosine + H2O => 5'-deoxyribose + Adenine | cytosol | - | - | -
FCLT: Ferrochelatase | Fe2+ + Protoporphyrin => 2 H+ + Protoheme | cytosol | 4.99.1.1 | - | -
RBFK: Riboflavin kinase | ATP + Riboflavin => ADP + FMN + H+ | cytosol | 2.7.1.26 | - | -
FMNAT: FMN adenylyltransferase | ATP + FMN + H+ => FAD + Diphosphate | cytosol | 2.7.7.2 | - | -
FMNRx2: FMN reductase | FMN + H+ + NADPH => Reduced FMN + NADP+ | cytosol | 1.5.1.39 | - | -
ASP1DC: Aspartate 1-decarboxylase | L-Aspartate + H+ => Beta-Alanine + CO2 | cytosol | 4.1.1.15 | - | -
PANTS: Pantothenate synthase | Beta-Alanine + ATP + (R)-Pantoate => AMP + H+ + (R)-Pantothenate + Diphosphate | cytosol | 6.3.2.1 | - | -
PNTK: Pantothenate kinase | ATP + (R)-Pantothenate => D-4'-Phosphopantothenate + ADP + H+ | cytosol | 2.7.1.33 | - | -
ASPO4: L-aspartate oxidase | L-Aspartate + Menaquinone 8 => H+ + Iminoaspartate + Menaquinol 8 | cytosol | - | - | -
QULNS: Quinolinate synthase | Dihydroxyacetone phosphate + Iminoaspartate => 2 H2O + Phosphate + Quinolinate | cytosol | 2.5.1.72 | - | -
NNDPR: Nicotinate-nucleotide diphosphorylase (carboxylating) | 2 H+ + 5-Phospho-alpha-D-ribose 1-diphosphate + Quinolinate => CO2 + Nicotinate D-ribonucleotide + Diphosphate | cytosol | 2.4.2.19 | - | -
CHRPL: Chorismate pyruvate lyase | Chorismate => 4-Hydroxybenzoate + Pyruvate | cytosol | 4.1.3.40 | - | -
MOHMT: 3-methyl-2-oxobutanoate hydroxymethyltransferase | 3-Methyl-2-oxobutanoate + H2O + 5,10-Methylenetetrahydrofolate => 2-Dehydropantoate + 5,6,7,8-Tetrahydrofolate | cytosol | 2.1.2.11 | - | -
DPR: 2-dehydropantoate 2-reductase | 2-Dehydropantoate + H+ + NADPH => NADP+ + (R)-Pantoate | cytosol | 1.1.1.169 | - | -
PPCDC: Phosphopantothenoylcysteine decarboxylase | N-((R)-4-Phosphopantothenoyl)-L-cysteine + H+ => CO2 + Pantetheine 4'-phosphate | cytosol | 4.1.1.36 | - | -
PTPATi: Pantetheine-phosphate adenylyltransferase | ATP + H+ + Pantetheine 4'-phosphate => Dephospho-CoA + Diphosphate | cytosol | 2.7.7.3 | - | -
DPCOAK: Dephospho-CoA kinase | ATP + Dephospho-CoA => ADP + CoA + H+ | cytosol | 2.7.1.24 | - | -
HYPOE: Hypothetical enyme | H2O + Pyridoxamine 5'-phosphate => Phosphate + Pyridoxamine | cytosol | 3.1.3.74 | NODE_74_length_5935_cov_2_428401 | -
PYDAMK: Pyridoxamine kinase | ATP + Pyridoxamine => ADP + H+ + Pyridoxamine 5'-phosphate | cytosol | 2.7.1.35 | - | -
PDXPP: Pyridoxine 5-phosphate phosphatase | H2O + Pyridoxine 5'-phosphate => Phosphate + Pyridoxine | cytosol | 3.1.3.74 | NODE_74_length_5935_cov_2_428401 | -
PYDXNK: Pyridoxine kinase | ATP + Pyridoxine => ADP + H+ + Pyridoxine 5'-phosphate | cytosol | 2.7.1.35 | - | -
PDX5PO2: Pyridoxine 5'-phosphate oxidase (anaerboic | NAD+ + Pyridoxine 5'-phosphate => H+ + NADH + Pyridoxal 5'-phosphate | cytosol | - | - | -
PYDXPP: Pyridoxal 5-phosphate phosphatase | H2O + Pyridoxal 5'-phosphate => Phosphate + Pyridoxal | cytosol | 3.1.3.74 | NODE_74_length_5935_cov_2_428401 | -
PYDXK: Pyridoxal kinase | ATP + Pyridoxal => ADP + H+ + Pyridoxal 5'-phosphate | cytosol | 2.7.1.35 | - | -